45067.5 (emmamglass/PATHGENN): genome-scale metabolic model of Legionella lansingensis
File 45067.5.sbml in the GitHub repository emmamglass/PATHGENN.

The model has 1191 reactions, 1312 metabolites and 883 genes. Metabolites by compartment: cytosol 1275, extracellular 37.
The model file names no subsystems; reactions are grouped by the subsystem or pathway that their identifiers have in BiGG, VMH, KEGG or MetaCyc, so a group may be only a fragment of its pathway.

Subsystems (reactions, genes):
- Reactions with no subsystem: 104, 126
- Purine metabolism: 73, 77
- Pyrimidine metabolism: 67, 41
- Exchange and demand reactions: 42, 0
- Fatty acid biosynthesis: 40, 25
- Transport: 34, 0
- Arginine and proline metabolism: 30, 34
- Glycine, serine and threonine metabolism: 28, 37
- Glycolysis / Gluconeogenesis: 26, 41
- Ubiquinone and other terpenoid-quinone biosynthesis: 23, 31
- Porphyrin and chlorophyll metabolism: 21, 23
- Fatty acid elongation: 21, 11
- Alanine, aspartate and glutamate metabolism: 20, 27
- Glycerophospholipid metabolism: 20, 19
- Metabolism of xenobiotics by cytochrome P450: 20, 11
- Cysteine and methionine metabolism: 19, 25
- Amino sugar and nucleotide sugar metabolism: 17, 22
- Nicotinate and nicotinamide metabolism: 17, 26
- Phenylalanine, tyrosine and tryptophan biosynthesis: 17, 25
- Valine, leucine and isoleucine degradation: 17, 18
- Lipopolysaccharide biosynthesis: 16, 18
- Histidine metabolism: 16, 21
- Folate biosynthesis: 16, 15
- Drug metabolism - other enzymes: 15, 17
- Phenylalanine metabolism: 15, 21
- Pentose phosphate pathway: 14, 18
- Citrate cycle (TCA cycle): 13, 19
- Lysine biosynthesis: 13, 20
- Fructose and mannose metabolism: 13, 14
- One carbon pool by folate: 13, 12
- Pantothenate and CoA biosynthesis: 12, 12
- Glutathione metabolism: 12, 23
- Fatty Acid Degradation: 11, 23
- Tryptophan metabolism: 11, 11
- Chlorocyclohexane and chlorobenzene degradation: 11, 6
- Benzoate degradation: 11, 13
- Pyruvate metabolism: 10, 15
- Glyoxylate and dicarboxylate metabolism: 10, 22
- Vitamin B6 metabolism: 10, 12
- Terpenoid backbone biosynthesis: 10, 8
- Steroid hormone biosynthesis: 10, 2
- Riboflavin metabolism: 8, 7
- Methane metabolism: 8, 9
- Chloroalkane and chloroalkene degradation: 8, 12
- Nitrogen metabolism: 8, 13
- Thiamine metabolism: 8, 8
- Steroid biosynthesis: 8, 3
- Propanoate metabolism: 7, 10
- Biotin metabolism: 7, 7
- beta-Alanine metabolism: 7, 9
- Aminobenzoate degradation: 7, 7
- Geraniol degradation: 7, 5
- Peptidoglycan biosynthesis: 6, 9
- Selenocompound metabolism: 6, 17
- Streptomycin biosynthesis: 6, 7
- alpha-Linolenic acid metabolism: 6, 2
- Biosynthesis of unsaturated fatty acids: 5, 10
- Tyrosine metabolism: 5, 10
- Limonene and pinene degradation: 5, 7
- Glycerolipid metabolism: 5, 6
- Drug metabolism - cytochrome P450: 5, 12
- Valine, leucine and isoleucine biosynthesis: 4, 6
- Primary bile acid biosynthesis: 4, 1
- Taurine and hypotaurine metabolism: 4, 10
- D-Glutamine and D-glutamate metabolism: 4, 6
- Nitrotoluene degradation: 4, 2
- C5-Branched dibasic acid metabolism: 4, 4
- Sulfur metabolism: 4, 6
- Inositol phosphate metabolism: 4, 5
- Styrene degradation: 4, 5
- Toluene degradation: 4, 3
- Lysine degradation: 4, 6
- Starch and sucrose metabolism: 3, 5
- Ether lipid metabolism: 3, 2
- Cyanoamino acid metabolism: 3, 4
- Caprolactam degradation: 3, 4
- Steroid degradation: 3, 2
- Pentose and glucuronate interconversions: 3, 4
- Synthesis and degradation of ketone bodies: 3, 3
- Galactose metabolism: 3, 7
- D-Alanine metabolism: 3, 6
- Butanoate metabolism: 3, 2
- Phenylpropanoid biosynthesis: 3, 2
- Carbon fixation in photosynthetic organisms: 3, 2
- fatty acid beta-oxidation II (peroxisome): 3, 6
- Xylene degradation: 3, 2
- Fluorobenzoate degradation: 3, 3
- Biosynthesis of type II polyketide products: 3, 1
- Monoterpenoid biosynthesis: 3, 1
- Ascorbate and aldarate metabolism: 2, 3
- Naphthalene degradation: 2, 6
- Tropane, piperidine and pyridine alkaloid biosynthesis: 2, 2
- molybdenum cofactor biosynthesis: 2, 3
- Butirosin and neomycin biosynthesis: 2, 2
- Biosynthesis of ansamycins: 2, 3
- Arachidonic acid metabolism: 2, 1
- Aminoacyl-tRNA biosynthesis: 2, 4
- D-Arginine and D-ornithine metabolism: 2, 1
- thiazole biosynthesis III (eukaryotes): 2, 0
- Biosynthesis of vancomycin group antibiotics: 1, 1
- Polyketide sugar unit biosynthesis: 1, 1
- pyruvate fermentation to acetate and lactate I: 1, 10
- Puromycin biosynthesis: 1, 1
- enterobacterial common antigen biosynthesis: 1, 2
- Retinol metabolism: 1, 6
- cyanate degradation: 1, 6
- Insect hormone biosynthesis: 1, 1
- beta-alanine biosynthesis II: 1, 1
- superpathway of cytosolic glycolysis (plants), pyruvate dehydrogenase and TCA cycle: 1, 5
- unsaturated, even numbered fatty acid beta-oxidation: 1, 2
- N-Glycan biosynthesis: 1, 4
- Penicillin and cephalosporin biosynthesis: 1, 1
- Ethylbenzene degradation: 1, 1
- superpathway of (Kdo)2-lipid A biosynthesis: 1, 1
- Carbon fixation pathways in prokaryotes: 1, 1
- Kdo transfer to lipid IVA III (Chlamydia): 1, 2
- Phosphonate and phosphinate metabolism: 1, 1
- Lipoic acid metabolism: 1, 1
- glycerol degradation V: 1, 1
- lactose degradation II: 1, 1
- Sphingolipid metabolism: 1, 1
- superpathway of seleno-compound metabolism: 1, 1
- L-leucine degradation I: 1, 0
- iron reduction and absorption: 1, 0
- C4 photosynthetic carbon assimilation cycle, NAD-ME type: 1, 0

Biomass reaction Biomass Reaction: 0.4 Protein biosynthesis + 0.15 RNA transcription + 0.05 DNA replication + 0.05 Lipid + 0.2 Cofactor Pool + 20 H2O + 20 ATP => Biomass + 20 ADP + 20 Phosphate